A KEGG organism pathway
Organism: Shewanella baltica OS678 (Prokaryotes > Bacteria > other Gammaproteobacteria > Shewanella)
Projected from a reference pathway through KEGG orthologs, so not all of it need apply to this organism.

## Reactions
O-1-Alk-1-enyl-2-acyl-sn-glycero-3-phosphoethanolamine => 1-(1-Alkenyl)-sn-glycero-3-phosphoethanolamine. O-1-Alk-1-enyl-2-acyl-sn-glycero-3-phosphoethanolamine + H2O <=> 1-(1-Alkenyl)-sn-glycero-3-phosphoethanolamine + Carboxylate (R07379, EC 3.1.1.4). Catalysed by phospholipase A1/A2: Sbal678_0987.
1-Radyl-2-acyl-sn-glycero-3-phosphocholine => 1-Organyl-2-lyso-sn-glycero-3-phosphocholine. 1-Radyl-2-acyl-sn-glycero-3-phosphocholine + H2O <=> 1-Organyl-2-lyso-sn-glycero-3-phosphocholine + Carboxylate (R07387, EC 3.1.1.4). Catalysed by phospholipase A1/A2: Sbal678_0987.

The pathway described above: Ether lipid metabolism - Shewanella baltica OS678
KEGG pathway sbt00565
Class: Metabolism > Lipid metabolism
